Nucleotides in an organism or community that the file does not name
Subsystem of SRR9219925.asm1 (Gibbons-Lab/2021_microbiome_course_data), a genome-scale metabolic model of an organism or community that the file does not name. It holds 5 reactions and 4 genes.
The model file names no subsystems; reactions are grouped by the subsystem or pathway that their identifiers have in BiGG, VMH, KEGG or MetaCyc, so a group may be only a fragment of its pathway.

1. Adenylate kinase (d form) (ADKd)
   DAMP + DATP <-> 2 DADP  (cytosol)
   Genes: k141_29_28

2. ADPglucose diphosphatase (ADPGLC), EC 3.6.1.13, 3.6.1.21, 3.6.1.9
   ADPglucose + H2O -> AMP + D-Glucose 1-phosphate + 2 H+  (cytosol)
   Genes: k141_229_32

3. Adenylate kinase (CPK1)
   CMP + CTP <-> 2 CDP  (cytosol)
   Genes: k141_29_28

4. Adenylate kinase (CYTK2_1)
   CTP + DCMP <-> CDP + DCDP  (cytosol)
   Genes: k141_29_28

5. Sulfate adenylyltransferase (SADT), EC 2.7.7.4
   ATP + H+ + Sulfate -> Adenosine 5'-phosphosulfate + Diphosphate  (cytosol)
   Genes: k141_107_10 and k141_107_9

Genes: k141_29_28, k141_229_32, k141_107_10, k141_107_9